Vitamin B6 metabolism in Acetobacter pasteurianus (strain NBRC 3283 / LMG 1513 / CCTM 1153)
Subsystem of Path2Models BMID000000141044, a genome-scale metabolic model of Acetobacter pasteurianus (strain NBRC 3283 / LMG 1513 / CCTM 1153). It holds 15 reactions and 10 genes.
The model assigns no subsystems; reactions are grouped by the KEGG pathway of their KEGG reaction, so a group may be only a fragment of its pathway. Arrows are two-way because the pipeline did not curate directions.

1. Pyridoxamine-5'-phosphate:oxygen oxidoreductase (deaminating) (MNXR4532_i), EC 1.4.3.5
   H2O + pyridoxamine 5'-phosphate(1-) + dioxygen <=> NH4(+) + pyridoxal 5'-phosphate + hydrogen peroxide  (intracellular)
   Genes: APA01_11510 or MetaCyc_GI0T_1153_MONOMER

2. Pyridoxamine:oxygen oxidoreductase (deaminating) (MNXR14875_i), EC 1.4.3.5
   H2O + dioxygen + pyridoxaminium(1+) <=> NH4(+) + hydrogen peroxide + pyridoxal  (intracellular)
   Genes: APA01_11510

3. Pyridoxine:oxygen oxidoreductase (deaminating) (MNXR4540_i), EC 1.1.3.12, 1.4.3.5
   dioxygen + pyridoxine <=> hydrogen peroxide + pyridoxal  (intracellular)
   Genes: APA01_11510

4. Pyridoxine:NADP+ 4-oxidoreductase (MNXR6914_i), EC 1.1.1.65
   H(+) + pyridoxal + NADPH <=> pyridoxine + NADP(+)  (intracellular)
   Genes: APA01_11510

5. ATP:pyridoxine 5'-phosphotransferase (MNXR4539_i), EC 2.7.1.-, 2.7.1.35
   H(+) + pyridoxine 5'-phosphate(2-) + ADP <=> ATP + pyridoxine  (intracellular)

6. ATP:pyridoxal 5'-phosphotransferase (MNXR4538_i), EC 2.7.1.35
   H(+) + pyridoxal 5'-phosphate + ADP <=> ATP + pyridoxal  (intracellular)

7. Pyridoxine 5-phosphate:oxygen oxidoreductase (MNXR4138_i), EC 1.4.3.5
   dioxygen + pyridoxine 5'-phosphate(2-) <=> pyridoxal 5'-phosphate + hydrogen peroxide  (intracellular)
   Genes: APA01_11510 or MetaCyc_GI0T_1153_MONOMER

8. pyridoxine 5'-phosphate synthase (MNXR8716_i), EC 2.6.99.2
   H(+) + 2 H2O + pyridoxine 5'-phosphate(2-) + phosphate <=> 3-ammonio-2-oxopropyl phosphate(1-) + 1-deoxy-D-xylulose 5-phosphate(2-)  (intracellular)
   Genes: APA01_21790 or MetaCyc_GI0T_2183_MONOMER

9. R07406 (MNXR60406_i), EC 1.1.1.262
   2 H(+) + (2S)-2-amino-3-oxo-4-(phosphonatooxy)butanoate <=> 3-ammonio-2-oxopropyl phosphate(1-) + CO(2)  (intracellular)

10. ATP:pyridoxal 5'-phosphotransferase (MNXR4534_i), EC 2.7.1.35
   H(+) + pyridoxamine 5'-phosphate(1-) + ADP <=> ATP + pyridoxaminium(1+)  (intracellular)

11. O-Phospho-4-hydroxy-L-threonine phospho-lyase (adding water) (MNXR239_i), EC 4.2.3.1
   H2O + 4-(phosphonooxy)-L-threonine <=> 4-hydroxy-L-threonine + phosphate  (intracellular)
   Genes: APA01_16770

12. NAD-dependent threonine 4-phosphate dehydrogenase (MNXR56517_i), EC 1.1.1.262
   2 H(+) + NADH(2-) + (2S)-2-amino-3-oxo-4-(phosphonatooxy)butanoate <=> 4-(phosphonooxy)-L-threonine + NAD(+)  (intracellular)
   Genes: APA01_21780

13. 4-phospho-D-erythronate:NAD+ 2-oxidoreductase (MNXR4160_i), EC 1.1.1.290
   H(+) + NADH(2-) + (R)-3-hydroxy-2-oxo-4-(phosphonatoooxy)butanoate <=> 4-O-phosphonato-D-erythronate(3-) + NAD(+)  (intracellular)
   Genes: MetaCyc_GI0T_1193_MONOMER

14. D-erythrose 4-phosphate:NAD+ oxidoreductase (MNXR1822_i), EC 1.2.1.72
   H2O + D-erythrose 4-phosphate(2-) + NAD(+) <=> 2 H(+) + NADH(2-) + 4-O-phosphonato-D-erythronate(3-)  (intracellular)
   Genes: MetaCyc_GI0T_38_MONOMER

15. O-Phospho-4-hydroxy-L-threonine:2-oxoglutarate aminotransferase (MNXR32039_i), EC 2.6.1.52
   2-oxoglutarate + 4-(phosphonooxy)-L-threonine <=> (R)-3-hydroxy-2-oxo-4-(phosphonatoooxy)butanoate + L-glutamate  (intracellular)
   Genes: APA01_00230 or MetaCyc_GI0T_23_MONOMER

Genes: APA01_11510, MetaCyc_GI0T_1153_MONOMER, APA01_16770, APA01_21780, APA01_00230, MetaCyc_GI0T_23_MONOMER, APA01_21790, MetaCyc_GI0T_2183_MONOMER, MetaCyc_GI0T_1193_MONOMER, MetaCyc_GI0T_38_MONOMER